Lactobacillus salivarius strain KLW002 (Tjmoutinho/Lactobacillus): Fatty acid elongation
Organism: Ligilactobacillus salivarius
7 reactions and 1 gene.
The model file names no subsystems; reactions are grouped by the subsystem or pathway that their identifiers have in BiGG, VMH, KEGG or MetaCyc, so a group may be only a fragment of its pathway.

1. (S)-3-Hydroxyhexadecanoyl-CoA:NAD+ oxidoreductase, EC 1.1.1.211, 1.1.1.35
   NAD + (S)-3-Hydroxyhexadecanoyl-CoA <-> NADH + H+ + 3-Oxopalmitoyl-CoA  (cytosol)
   Genes: 1624__SBML_DOT\SBML_DOT__peg_._981 or 1624__SBML_DOT\SBML_DOT__peg_._981

2. (S)-3-Hydroxytetradecanoyl-CoA:NAD+ oxidoreductase, EC 1.1.1.211, 1.1.1.35
   NAD + (S)-3-Hydroxytetradecanoyl-CoA <-> NADH + H+ + 3-Oxotetradecanoyl-CoA  (cytosol)
   Genes: 1624__SBML_DOT\SBML_DOT__peg_._981 or 1624__SBML_DOT\SBML_DOT__peg_._981

3. (S)-Hydroxydecanoyl-CoA:NAD+ oxidoreductase, EC 1.1.1.211, 1.1.1.35
   NAD + (S)-Hydroxydecanoyl-CoA <-> NADH + H+ + 3-Oxodecanoyl-CoA  (cytosol)
   Genes: 1624__SBML_DOT\SBML_DOT__peg_._981 or 1624__SBML_DOT\SBML_DOT__peg_._981

4. (3S)-3-Hydroxyacyl-CoA:NAD+ oxidoreductase, EC 1.1.1.-, 1.1.1.211, 1.1.1.35
   NAD + (S)-3-Hydroxyacyl-CoA <-> NADH + H+ + 3-Oxoacyl-CoA  (cytosol)
   Genes: 1624__SBML_DOT\SBML_DOT__peg_._981

5. (S)-Hydroxyhexanoyl-CoA:NAD+ oxidoreductase, EC 1.1.1.211, 1.1.1.35
   NAD + (S)-Hydroxyhexanoyl-CoA <-> NADH + H+ + 3-Oxohexanoyl-CoA  (cytosol)
   Genes: 1624__SBML_DOT\SBML_DOT__peg_._981 or 1624__SBML_DOT\SBML_DOT__peg_._981

6. (S)-3-Hydroxydodecanoyl-CoA:NAD+ oxidoreductase, EC 1.1.1.211, 1.1.1.35
   NAD + (S)-3-Hydroxydodecanoyl-CoA <-> NADH + H+ + 3-Oxododecanoyl-CoA  (cytosol)
   Genes: 1624__SBML_DOT\SBML_DOT__peg_._981 or 1624__SBML_DOT\SBML_DOT__peg_._981

7. (S)-Hydroxyoctanoyl-CoA:NAD+ oxidoreductase, EC 1.1.1.211, 1.1.1.35
   NAD + (S)-Hydroxyoctanoyl-CoA <-> NADH + H+ + 3-Oxooctanoyl-CoA  (cytosol)
   Genes: 1624__SBML_DOT\SBML_DOT__peg_._981 or 1624__SBML_DOT\SBML_DOT__peg_._981